A KEGG organism pathway
Organism: Yersinia pestis Angola (Prokaryotes > Bacteria > Enterobacteria > Yersinia)
Projected from a reference pathway through KEGG orthologs, so not all of it need apply to this organism.

Interactions and regulation (reference wiring, genes placed by orthology)
* Key: -> activation, -| inhibition, => induced expression, =| repressed expression, --- binding, -+- dissociation, ..> indirect effect, -/- lost interaction, ... state change.
* C18G peptide -> phoQ
* phoQ -> phoP
* phoP => pagP; arnB; YpAngola_A2611 [arnC]; arnA; YpAngola_A2609 [arnD]; arnT; YpAngola_A2607 [arnE]; YpAngola_A2606 [arnF]
* YpAngola_A4088 [prtC] -| LL-37
* basR => arnB; YpAngola_A2611 [arnC]; arnA; YpAngola_A2609 [arnD]; arnT; YpAngola_A2607 [arnE]; YpAngola_A2606 [arnF]; YpAngola_A2563 [eptA]
* sapA --- sapB
* sapD --- sapB
* sapF --- sapC
* cutF -> cpxA
* cpxA -> cpxR2
* cpxR2 => YpAngola_A3228 [amiABC]/YpAngola_A0702 [amiABC]; YpAngola_A2588 [ldtA_B_C_E]; degP; dsbA; ppiA
* acrA/YpAngola_A4006 [acrA] --- acrB/YpAngola_A4007 [acrB]
* the complex of acrA/YpAngola_A4006 [acrA] + acrB/YpAngola_A4007 [acrB] --- YpAngola_A0284 [tolC]
* lpxA -> KDO2-lipid A

Genes
* phoQ (YpAngola_A2856): sensor protein PhoQ [K07637; EC 2.7.13.3]
* phoP (YpAngola_A2855): transcriptional regulatory protein PhoP [K07660]
* eptB (YpAngola_A4133): phosphoethanolamine transferase [K12975; EC 2.7.8.42]
* pagP (YpAngola_A1664): antimicrobial peptide resistance and lipid A acylation protein PagP [K12973; EC 2.3.1.251]
* arnB (YpAngola_A2612): UDP-4-amino-4-deoxy-L-arabinose--oxoglutarate aminotransferase [K07806; EC 2.6.1.87]
* YpAngola_A2611: undecaprenyl-phosphate 4-deoxy-4-formamido-L-arabinose transferase [K10012; EC 2.4.2.53]
* arnA (YpAngola_A2610): bifunctional polymyxin resistance ArnA protein [K10011; EC 2.1.2.13, 1.1.1.305]
* YpAngola_A2609: Polysaccharide deacetylase [K13014; EC 3.5.1.-]
* arnT (YpAngola_A2608): undecaprenyl phosphate-alpha-4-amino-4-deoxy-L-arabinose arabinosyl transferase [K07264; EC 2.4.2.43]
* YpAngola_A2607: multidrug resistance protein, SMR family [K12962]
* YpAngola_A2606: conserved hypothetical protein [K12963]
* basR (YpAngola_A3980): transcriptional regulatory protein BasR/PmrA [K07771]
* YpAngola_A2563: Alkaline phosphatase family protein [K03760; EC 2.7.8.43]
* sapA (YpAngola_A2540): peptide ABC transporter, periplasmic peptide-binding protein [K19226]
* sapB (YpAngola_A2541): peptide ABC transporter, permease protein SapB [K19227]
* sapC (YpAngola_A2542): peptide ABC transporter, permease protein SapC [K19228]
* sapD (YpAngola_A2543): peptide ABC transporter, ATP-binding protein SapD [K19229]
* sapF (YpAngola_A2544): peptide ABC transporter, ATP-binding protein SapF [K19230]
* YpAngola_A4088: metalloprotease [K01406; EC 3.4.24.40]
* cutF (YpAngola_A3411): copper homeostasis protein CutF [K06079]
* cpxA (YpAngola_A0080): sensor protein CpxA [K07640; EC 2.7.13.3]
* cpxR2 (YpAngola_A0081): transcriptional regulatory protein CpxR [K07662]
* YpAngola_A3228: N-acetylmuramoyl-L-alanine amidase, family 3 [K01448; EC 3.5.1.28]
* YpAngola_A0702: N-acetylmuramoyl-L-alanine amidase, family 3 [K01448; EC 3.5.1.28]
* YpAngola_A2588: ErfK/YbiS/YcfS/YnhG family protein [K19236]
* degP (YpAngola_A0987): protease Do [K04771; EC 3.4.21.107]
* dsbA (YpAngola_A0022): thiol:disulfide interchange protein DsbA [K03673; EC 1.8.4.15]
* ppiA (YpAngola_A3707): peptidyl-prolyl cis-trans isomerase A [K03767; EC 5.2.1.8]
* YpAngola_A4006: efflux transporter, RND family, MFP subunit [K03585]
* acrA (YpAngola_A2880): acriflavine resistance protein A [K03585]
* acrB (YpAngola_A2879): acriflavine resistance protein B [K18138]
* YpAngola_A4007: RND transporter, hydrophobe/amphiphile efflux-1 (HAE1) family [K18138]
* YpAngola_A0284: type I secretion outer membrane protein, TolC family [K12340]
* lpxA (YpAngola_A3423): acyl-(acyl-carrier-protein)--UDP-N-acetylglucosamine O-acyltransferase [K00677; EC 2.3.1.129]

This pathway is Cationic antimicrobial peptide (CAMP) resistance - Yersinia pestis Angola.
KEGG pathway ypg01503
Class: Human Diseases > Drug resistance: antimicrobial
